BT (cumbof/muODE): lactate fermentation to acetate, CO2 and hydrogen (Desulfovibrionales)
Organism: an organism or community that the file does not name
5 reactions and 5 genes.

1. (S)-Lactate:ferricytochrome-c 2-oxidoreductase (rxn00145_c0), EC 1.1.2.3
   2 Cytochrome c3+ + L-Lactate => Pyruvate + 2 H+ + 2 Cytochrome c2+  (cytosol)
   Genes: CP092641_1_2365 or CP092641_1_2366

2. pyruvate ferredoxin oxidoreductase (rxn05938_c0), EC 1.2.7.1
   CO2 + H+ + Acetyl-CoA + 2 Reducedferredoxin <=> Pyruvate + CoA + 2 Oxidizedferredoxin  (cytosol)

3. acetyl-CoA:phosphate acetyltransferase (rxn00173_c0), EC 2.3.1.8
   Phosphate + Acetyl-CoA <=> CoA + Acetylphosphate  (cytosol)
   Genes: CP092641_1_1579

4. ATP:acetate phosphotransferase (rxn00225_c0), EC 2.7.2.1
   ATP + Acetate <=> ADP + Acetylphosphate  (cytosol)
   Genes: CP092641_1_1580 or CP092641_1_3420

5. ATP:propanoate phosphotransferase (rxn00985_c0), EC 2.7.2.15, 2.7.2.1
   ATP + Propionate <=> ADP + Propionyl phosphate  (cytosol)
   Genes: CP092641_1_1580 or CP092641_1_3420

Genes: CP092641_1_2365, CP092641_1_2366, CP092641_1_1579, CP092641_1_1580, CP092641_1_3420